One subsystem of Aliivibrio_sp_A16_bc60_testmultiplegenomes (TheMEMOLab/SalmonMicrobialGenomeAtlas_SMGA), a genome-scale metabolic model of an organism or community that the file does not name: 5 reactions and 4 genes.
The model file names no subsystems; reactions are grouped by the subsystem or pathway that their identifiers have in BiGG, VMH, KEGG or MetaCyc, so a group may be only a fragment of its pathway.

1. GTP 7 8 8 9 dihydrolase, EC 3.5.4.16
   H2O + GTP => H+ + Formate + 2-Amino-4-hydroxy-6-(erythro-1,2,3-trihydroxypropyl)dihydropteridine triphosphate  (cytosol)
   Genes: Aliivibrio_sp._A16_bc60__testmultiplegenomes.RAST.CDS.2380

2. 1 4 dihydroxy 2 naphthoate octaprenyltransferase, EC 2.5.1.74
   1,4-Dihydroxy-2-naphthoate + All-trans-Octaprenyl diphosphate => Diphosphate + CO2 + 2-Demethylmenaquinol 8  (cytosol)
   Genes: Aliivibrio_sp._A16_bc60__testmultiplegenomes.RAST.CDS.815

3. ADOMET DMK METHYLTRANSFER RXNc, EC 2.1.1.163
   S-Adenosyl-L-methionine + 2-Demethylmenaquinol 8 <=> H+ + S-Adenosyl-L-homocysteine + Menaquinol 8  (cytosol)
   Genes: Aliivibrio_sp._A16_bc60__testmultiplegenomes.RAST.CDS.658

4. 5 demethylubiquinone 8 methyltransferase, EC 2.1.1.64
   S-Adenosyl-L-methionine + 2-Octaprenyl-3-methyl-5-hydroxy-6-methoxy-1,4-benzoquinol <=> H+ + S-Adenosyl-L-homocysteine + Ubiquinol-8  (cytosol)
   Genes: Aliivibrio_sp._A16_bc60__testmultiplegenomes.RAST.CDS.1832

5. 2 OCTAPRENYL METHOXY BENZOQ METH RXNc, EC 2.1.1.201
   S-Adenosyl-L-methionine + 2-Octaprenyl-6-methoxy-1,4-benzoquinol <=> H+ + S-Adenosyl-L-homocysteine + 2-Octaprenyl-3-methyl-6-methoxy- 1,4-benzoquinol  (cytosol)
   Genes: Aliivibrio_sp._A16_bc60__testmultiplegenomes.RAST.CDS.658

Genes: Aliivibrio_sp._A16_bc60__testmultiplegenomes.RAST.CDS.2380, Aliivibrio_sp._A16_bc60__testmultiplegenomes.RAST.CDS.658, Aliivibrio_sp._A16_bc60__testmultiplegenomes.RAST.CDS.815, Aliivibrio_sp._A16_bc60__testmultiplegenomes.RAST.CDS.1832

Subsystem: superpathway of chorismate metabolism